Pathway: Lysine biosynthesis - Shewanella sp. H8
KEGG pathway sheh00300
Organism: Shewanella sp. H8 (Prokaryotes > Bacteria > other Gammaproteobacteria > Shewanella)
Projected from a reference pathway through KEGG orthologs, so not all of it need apply to this organism.
Class: Metabolism > Amino acid metabolism

Lysine biosynthesis, succinyl-DAP pathway, aspartate => lysine (module M00016, complete in this genome)
1) L-Aspartate => 4-Phospho-L-aspartate. ATP + L-Aspartate <=> ADP + 4-Phospho-L-aspartate (R00480, EC 2.7.2.4). Catalysed by aspartate kinase: lysC (ABIS04_02560); bifunctional aspartokinase / homoserine dehydrogenase 1: thrA (ABIS04_04965); bifunctional aspartokinase / homoserine dehydrogenase 2: ABIS04_16970.
2) 4-Phospho-L-aspartate => L-Aspartate 4-semialdehyde. L-Aspartate 4-semialdehyde + Orthophosphate + NADP+ <=> 4-Phospho-L-aspartate + NADPH + H+ (R02291, EC 1.2.1.11). Catalysed by aspartate-semialdehyde dehydrogenase: ABIS04_12110.
3) L-Aspartate 4-semialdehyde => (2S,4S)-4-Hydroxy-2,3,4,5-tetrahydrodipicolinate. L-Aspartate 4-semialdehyde + Pyruvate <=> (2S,4S)-4-Hydroxy-2,3,4,5-tetrahydrodipicolinate + H2O (R10147, EC 4.3.3.7). Catalysed by 4-hydroxy-tetrahydrodipicolinate synthase: dapA (ABIS04_10170).
4) (2S,4S)-4-Hydroxy-2,3,4,5-tetrahydrodipicolinate => 2,3,4,5-Tetrahydrodipicolinate. 2,3,4,5-Tetrahydrodipicolinate + NAD+ + H2O <=> (2S,4S)-4-Hydroxy-2,3,4,5-tetrahydrodipicolinate + NADH + H+ (R04198, EC 1.17.1.8). Catalysed by 4-hydroxy-tetrahydrodipicolinate reductase: dapB (ABIS04_14320). Alternatively: 2,3,4,5-Tetrahydrodipicolinate + NADP+ + H2O <=> (2S,4S)-4-Hydroxy-2,3,4,5-tetrahydrodipicolinate + NADPH + H+ (R04199, EC 1.17.1.8). Catalysed by 4-hydroxy-tetrahydrodipicolinate reductase: dapB.
5) 2,3,4,5-Tetrahydrodipicolinate => N-Succinyl-2-L-amino-6-oxoheptanedioate. Succinyl-CoA + 2,3,4,5-Tetrahydrodipicolinate + H2O <=> CoA + N-Succinyl-2-L-amino-6-oxoheptanedioate (R04365, EC 2.3.1.117). Catalysed by 2,3,4,5-tetrahydropyridine-2,6-dicarboxylate N-succinyltransferase: dapD (ABIS04_12740).
6) N-Succinyl-2-L-amino-6-oxoheptanedioate <=> N-Succinyl-LL-2,6-diaminoheptanedioate. N-Succinyl-LL-2,6-diaminoheptanedioate + 2-Oxoglutarate <=> N-Succinyl-2-L-amino-6-oxoheptanedioate + L-Glutamate (R04475, EC 2.6.1.17). Catalysed by acetylornithine/N-succinyldiaminopimelate aminotransferase: ABIS04_15955.
7) N-Succinyl-LL-2,6-diaminoheptanedioate => LL-2,6-Diaminoheptanedioate. N-Succinyl-LL-2,6-diaminoheptanedioate + H2O <=> Succinate + LL-2,6-Diaminoheptanedioate (R02734, EC 3.5.1.18). Catalysed by succinyl-diaminopimelate desuccinylase: dapE (ABIS04_08290).
8) LL-2,6-Diaminoheptanedioate <=> meso-2,6-Diaminoheptanedioate (R02735, EC 5.1.1.7). Catalysed by diaminopimelate epimerase: dapF (ABIS04_02115).
9) meso-2,6-Diaminoheptanedioate => L-Lysine. meso-2,6-Diaminoheptanedioate <=> L-Lysine + CO2 (R00451, EC 4.1.1.20). Catalysed by diaminopimelate decarboxylase: lysA (ABIS04_02110).

Further reactions
meso-2,6-Diaminoheptanedioate => UDP-N-acetylmuramoyl-L-alanyl-gamma-D-glutamyl-meso-2,6-diaminopimelate. ATP + UDP-N-acetylmuramoyl-L-alanyl-D-glutamate + meso-2,6-Diaminoheptanedioate <=> ADP + Orthophosphate + UDP-N-acetylmuramoyl-L-alanyl-gamma-D-glutamyl-meso-2,6-diaminopimelate (R02788, EC 6.3.2.13). Catalysed by UDP-N-acetylmuramoyl-L-alanyl-D-glutamate--2,6-diaminopimelate ligase: murE (ABIS04_00580).
UDP-N-acetylmuramoyl-L-alanyl-gamma-D-glutamyl-meso-2,6-diaminopimelate => UDP-N-acetylmuramoyl-L-alanyl-D-glutamyl-6-carboxy-L-lysyl-D-alanyl-D-alanine. ATP + UDP-N-acetylmuramoyl-L-alanyl-gamma-D-glutamyl-meso-2,6-diaminopimelate + D-Alanyl-D-alanine <=> ADP + Orthophosphate + UDP-N-acetylmuramoyl-L-alanyl-D-glutamyl-6-carboxy-L-lysyl-D-alanyl-D-alanine (R04617, EC 6.3.2.10). Catalysed by UDP-N-acetylmuramoyl-tripeptide--D-alanyl-D-alanine ligase: murF (ABIS04_00585).
L-Homoserine <=> L-Aspartate 4-semialdehyde. L-Homoserine + NAD+ <=> L-Aspartate 4-semialdehyde + NADH + H+ (R01773, EC 1.1.1.3). Catalysed by bifunctional aspartokinase / homoserine dehydrogenase 1: thrA; bifunctional aspartokinase / homoserine dehydrogenase 2: ABIS04_16970.
L-Homoserine <=> L-Aspartate 4-semialdehyde. L-Homoserine + NADP+ <=> L-Aspartate 4-semialdehyde + NADPH + H+ (R01775, EC 1.1.1.3). Catalysed by bifunctional aspartokinase / homoserine dehydrogenase 1: thrA; bifunctional aspartokinase / homoserine dehydrogenase 2: ABIS04_16970.

Modules complete in this genome
Lysine biosynthesis, succinyl-DAP pathway, aspartate => lysine (M00016)
